One subsystem of AGORA2 Escherichia coli PA10, a genome-scale metabolic model of Escherichia coli PA10, version 2.01: 190 reactions and 31 genes (part 1 of 2).

reaction | equation | compartment | EC | gene rule | PMID
14-methyl-hexa-decanoyl-ACP[acyl-carrier-protein] transferase | 14-methyl-hexa-decanoyl-ACP + CoA <-> acyl carrier protein + fa12coa,Anteiso-C17:0 CoA Anteisoheptadecanoyl-CoA | cytosol | 2.3.1.180 | ECPA10_RS31385 or ECPA10_RS08225 or ECPA10_RS07195 | -
2-methylbutanoyl-CoA[acyl-carrier-protein] transferase | 2-methylbutanoyl-CoA(4-) + acyl carrier protein <-> 2-methylbutanoyl-ACP,2-methylbutyryl-ACP + CoA | cytosol | 2.3.1.180 | ECPA10_RS07195 or ECPA10_RS31385 or ECPA10_RS08225 | -
12-methyl-tetra-decanoyl-ACP[acyl-carrier-protein] transferase | 12-methyl-tetra-decanoyl-ACP + CoA <-> acyl carrier protein + fa4coa,Anteiso-C15:0 CoA Anteisopentadecanoyl-CoA | cytosol | 2.3.1.180 | ECPA10_RS07195 or ECPA10_RS31385 or ECPA10_RS08225 | -
2-methylpropionyl-CoA[acyl-carrier-protein] transferase | acyl carrier protein + isobutyryl-CoA(4-) <-> 2-methylpropionyl-ACP,isobutyryl-ACP + CoA | cytosol | 2.3.1.180 | ECPA10_RS07195 or ECPA10_RS08225 or ECPA10_RS31385 | -
14-methyl-pentadecanoyl-ACP[acyl-carrier-protein] transferase | 14-methyl-pentadecanoyl-ACP + CoA <-> acyl carrier protein + fa6coa,Iso-C16:0 CoA Isohexadecanoyl-CoA | cytosol | 2.3.1.180 | ECPA10_RS08225 or ECPA10_RS31385 or ECPA10_RS07195 | -
15-methyl-hexa-decanoyl-ACP[acyl-carrier-protein] transferase | 15-methyl-hexa-decanoyl-ACP + CoA <-> acyl carrier protein + fa11coa, Iso-C17:0 CoA Isoheptadecanoyl-CoA | cytosol | 2.3.1.180 | ECPA10_RS31385 or ECPA10_RS08225 or ECPA10_RS07195 | -
13-methyl-tetra-decanoyl-ACP[acyl-carrier-protein] transferase | 13-methyl-tetra-decanoyl-ACP + CoA <-> acyl carrier protein + fa3coa,Iso-C15:0 CoA Isopentadecanoyl-CoA | cytosol | 2.3.1.180 | ECPA10_RS08225 or ECPA10_RS31385 or ECPA10_RS07195 | -
12-methyl-tridecanoyl-ACP[acyl-carrier-protein] transferase | 12-methyl-tridecanoyl-ACP + CoA <-> acyl carrier protein + fa1coa,Iso-C14:0 CoA Isotetradecanoyl-CoA | cytosol | 2.3.1.180 | ECPA10_RS07195 or ECPA10_RS08225 or ECPA10_RS31385 | -
3-methylbutanoyl-CoA[acyl-carrier-protein] transferase | acyl carrier protein + Isovaleryl-CoA <-> 3-methylbutanoyl-ACP,isovaleryl-ACP + CoA | cytosol | 2.3.1.180 | ECPA10_RS07195 or ECPA10_RS31385 or ECPA10_RS08225 | -
hexadecanoyl-ACP[acyl-carrier-protein] transferase | CoA + Palmitoyl-ACP (n-C16:0ACP) <-> acyl carrier protein + Palmitoyl-CoA (n-C16:0CoA) | cytosol | 2.3.1.180 | ECPA10_RS31385 or ECPA10_RS08225 or ECPA10_RS07195 | -
stearyl-ACP[acyl-carrier-protein] transferase | CoA + Octadecanoyl-ACP (n-C18:0ACP) <-> acyl carrier protein + Stearoyl-CoA (n-C18:0CoA) | cytosol | 2.3.1.180 | ECPA10_RS07195 or ECPA10_RS31385 or ECPA10_RS08225 | -
tetradecanoyl-ACP[acyl-carrier-protein] transferase | CoA + Myristoyl-ACP (n-C14:0ACP) <-> acyl carrier protein + Tetradecanoyl-CoA (n-C14:0CoA) | cytosol | 2.3.1.180 | ECPA10_RS31385 or ECPA10_RS08225 or ECPA10_RS07195 | -
myristoyl-1-acylglycerol-3-phosphate O-acyltransferase | 1-tetradecanoyl-sn-glycerol 3-phosphate + Tetradecanoyl-CoA (n-C14:0CoA) -> CoA + 1,2-ditetradecanoyl-sn-glycerol 3-phosphate | cytosol | 2.3.1.51 | ECPA10_RS21940 | -
CDP-diacylglycerol synthetase (n-C14:0) | CTP + H+ + 1,2-ditetradecanoyl-sn-glycerol 3-phosphate -> CDP-1,2-ditetradecanoylglycerol + Diphosphate | cytosol | 2.7.7.41 | ECPA10_RS01255 or ECPA10_RS10790 | -
CDP-Diacylglycerol pyrophostatase (n-C14:0) | CDP-1,2-ditetradecanoylglycerol + H2O -> CMP + 2 H+ + 1,2-ditetradecanoyl-sn-glycerol 3-phosphate | cytosol | 3.6.1.26 | ECPA10_RS27025 | -
Phosphatidylglycerol synthase (n-C14:0) | CDP-1,2-ditetradecanoylglycerol + Glycerol 3-phosphate -> CMP + H+ + Phosphatidylglycerophosphate (ditetradecanoyl, n-C14:0) | cytosol | 2.7.8.5 | ECPA10_RS10785 or ECPA10_RS14405 | -
phosphatidylglycerol phosphate phosphatase (n-C14:0) | H2O + Phosphatidylglycerophosphate (ditetradecanoyl, n-C14:0) -> Phosphatidylglycerol (ditetradecanoyl, n-C14:0) + phosphate | cytosol | 3.1.3.27 | ECPA10_RS03140 or ECPA10_RS10310 | -
myristoyl-cardiolipin synthase | 2 Phosphatidylglycerol (ditetradecanoyl, n-C14:0) <-> cardiolipin (tetratetradecanoyl, n-C14:0) + Glycerol | cytosol | 2.7.8.- | ECPA10_RS05330 or ECPA10_RS09610 | -
palmitoyl-cardiolipin synthase | 2 Phosphatidylglycerol (dihexadecanoyl, n-C16:0) <-> cardiolipin (tetrahexadecanoyl, n-C16:0) + Glycerol | cytosol | 2.7.8.- | ECPA10_RS05330 or ECPA10_RS09610 | -
stearoyl-cardiolipin synthase | 2 Phosphatidylglycerol (dioctadecanoyl, n-C18:0) <-> cardiolipin (tetraoctadecanoyl, n-C18:0) + Glycerol | cytosol | 2.7.8.- | ECPA10_RS09610 or ECPA10_RS05330 | -
anteisopentadecanoyl-cardiolipin synthase | 2 Phosphatidylglycerol (12-methyl-tetradecanoyl, anteiso-C15) <-> cardiolipin (12-methyl-tetradecanoyl, anteiso-C15) + Glycerol | cytosol | 2.7.8.- | ECPA10_RS09610 or ECPA10_RS05330 | -
anteisoheptadecanoyl-cardiolipin synthase | 2 Phosphatidylglycerol (14-methyl-hexadecanoyl, anteiso-C17) <-> cardiolipin (14-methyl-hexadecanoyl, anteiso-C17) + Glycerol | cytosol | 2.7.8.- | ECPA10_RS09610 or ECPA10_RS05330 | -
isotetradecanoyl-cardiolipin synthase | 2 Phosphatidylglycerol (12-methyltridecanoyl, iso-C14) <-> cardiolipin (12-methyl-tridecanoyl, iso-C14) + Glycerol | cytosol | 2.7.8.- | ECPA10_RS05330 or ECPA10_RS09610 | -
isopentadecanoyl-cardiolipin synthase | 2 Phosphatidylglycerol (13-methyltetradecanoyl, iso-C15) <-> cardiolipin (13-methyl-tetradecanoyl, iso-C15) + Glycerol | cytosol | 2.7.8.- | ECPA10_RS09610 or ECPA10_RS05330 | -
isohexadecanoyl-cardiolipin synthase | 2 Phosphatidylglycerol (14-methylpentadecanoyl, iso-C16) <-> cardiolipin (14-methyl-pentadecanoyl, iso-C16) + Glycerol | cytosol | 2.7.8.- | ECPA10_RS05330 or ECPA10_RS09610 | -
isoheptadecanoyl-cardiolipin synthase | 2 Phosphatidylglycerol (15-methyl-hexadecanoyl, iso-C17) <-> cardiolipin (15-methyl-hexadecanoyl, iso-C17) + Glycerol | cytosol | 2.7.8.- | ECPA10_RS09610 or ECPA10_RS05330 | -
Glycerol dehydrogenase | Glycerol + NAD+ -> glycerone + H+ + NADH | cytosol | 1.1.1.6 | ECPA10_RS04035 or ECPA10_RS27210 | -
Glycerol Kinase | ATP + Glycerol -> ADP + Glycerol 3-phosphate + H+ | cytosol | 2.7.1.30 | ECPA10_RS27065 | -
glycerol-3-phosphate acyltransferase (C12:0) | Dodecanoyl-ACP (n-C12:0ACP) + Glycerol 3-phosphate -> 1-acyl-sn-glycerol 3-phosphate(2-) + acyl carrier protein | cytosol | 2.3.1.15 | ECPA10_RS27715 or (ECPA10_RS22155 and ECPA10_RS08215) | -
1-tetradecanoyl-sn-glycerol 3-phosphate O-acyltransferase (n-C12:0) | 1-acyl-sn-glycerol 3-phosphate(2-) + Dodecanoyl-ACP (n-C12:0ACP) -> acyl carrier protein + 1,2-didodecanoyl-sn-glycerol 3-phosphate | cytosol | 2.3.1.51 | ECPA10_RS21940 | -
CDP-diacylglycerol synthetase (n-C12:0) | CTP + H+ + 1,2-didodecanoyl-sn-glycerol 3-phosphate -> CDP-1,2-didodecanoylglycerol + Diphosphate | cytosol | 2.7.7.41 | ECPA10_RS10790 or ECPA10_RS01255 | -
CDP-Diacylglycerol pyrophostatase (n-C12:0) | CDP-1,2-didodecanoylglycerol + H2O -> CMP + 2 H+ + 1,2-didodecanoyl-sn-glycerol 3-phosphate | cytosol | 3.6.1.26 | ECPA10_RS27025 | -
Phosphatidylglycerol synthase (n-C12:0) | CDP-1,2-didodecanoylglycerol + Glycerol 3-phosphate -> CMP + H+ + Phosphatidylglycerophosphate (didodecanoyl, n-C12:0) | cytosol | 2.7.8.5 | ECPA10_RS14405 or ECPA10_RS10785 | -
phosphatidylglycerol phosphate phosphatase (n-C14:0) | H2O + Phosphatidylglycerophosphate (didodecanoyl, n-C12:0) -> Phosphatidylglycerol (didodecanoyl, n-C12:0) + phosphate | cytosol | 3.1.3.27 | ECPA10_RS03140 or ECPA10_RS10310 | -
Phosphatidylserine syntase (n-C12:0) | CDP-1,2-didodecanoylglycerol + L-serine -> CMP + H+ + phosphatidylserine (didodecanoyl, n-C12:0) | cytosol | 2.7.8.8 | ECPA10_RS19490 | -
Phosphatidylserine decarboxylase (n-C12:0) | H+ + phosphatidylserine (didodecanoyl, n-C12:0) -> CO2 + phosphatidylethanolamine (didodecanoyl, n-C12:0) | cytosol | 4.1.1.65 | ECPA10_RS28425 | -
Lysophospholipase L1 (2-acylglycerophosphotidate, n-C12:0) | 1-acyl-sn-glycerol 3-phosphate(2-) + H2O -> laurate + Glycerol 3-phosphate + H+ | cytosol | 3.1.1.5 | ECPA10_RS26535 | -
glycerol-3-phosphate acyltransferase (C14:0) | Glycerol 3-phosphate + Myristoyl-ACP (n-C14:0ACP) -> 1-tetradecanoyl-sn-glycerol 3-phosphate + acyl carrier protein | cytosol | 2.3.1.15 | ECPA10_RS27715 or (ECPA10_RS08215 and ECPA10_RS22155) | -
1-tetradecanoyl-sn-glycerol 3-phosphate O-acyltransferase (n-C14:0) | 1-tetradecanoyl-sn-glycerol 3-phosphate + Myristoyl-ACP (n-C14:0ACP) -> acyl carrier protein + 1,2-ditetradecanoyl-sn-glycerol 3-phosphate | cytosol | 2.3.1.51 | ECPA10_RS21940 | -
Lysophospholipase L1 (2-acylglycerophosphotidate, n-C14:0) | 1-tetradecanoyl-sn-glycerol 3-phosphate + H2O -> Glycerol 3-phosphate + H+ + tetradecanoate (n-C14:0) | cytosol | 3.1.1.5 | ECPA10_RS26535 | -
glycerol-3-phosphate acyltransferase (C14:1) | Glycerol 3-phosphate + cis-tetradec-7-enoyl-[acyl-carrier protein] (n-C14:1) -> 1-tetradec-7-enoyl-sn-glycerol 3-phosphate + acyl carrier protein | cytosol | 2.3.1.15 | ECPA10_RS27715 or (ECPA10_RS22155 and ECPA10_RS08215) | -
1-tetradec-7-enoyl-sn-glycerol 3-phosphate O-acyltransferase (n-C14:1) | 1-tetradec-7-enoyl-sn-glycerol 3-phosphate + cis-tetradec-7-enoyl-[acyl-carrier protein] (n-C14:1) -> acyl carrier protein + 1,2-ditetradec-7-enoyl-sn-glycerol 3-phosphate | cytosol | 2.3.1.51 | ECPA10_RS21940 | -
CDP-diacylglycerol synthetase (n-C14:1) | CTP + H+ + 1,2-ditetradec-7-enoyl-sn-glycerol 3-phosphate -> CDP-1,2-ditetradec-7-enoylglycerol + Diphosphate | cytosol | 2.7.7.41 | ECPA10_RS01255 or ECPA10_RS10790 | -
CDP-Diacylglycerol pyrophostatase (n-C14:1) | CDP-1,2-ditetradec-7-enoylglycerol + H2O -> CMP + 2 H+ + 1,2-ditetradec-7-enoyl-sn-glycerol 3-phosphate | cytosol | 3.6.1.26 | ECPA10_RS27025 | -
Phosphatidylglycerol synthase (n-C14:1) | CDP-1,2-ditetradec-7-enoylglycerol + Glycerol 3-phosphate -> CMP + H+ + Phosphatidylglycerophosphate (ditetradec-7-enoyl, n-C14:1) | cytosol | 2.7.8.5 | ECPA10_RS14405 or ECPA10_RS10785 | -
phosphatidylglycerol phosphate phosphatase (n-C14:1) | H2O + Phosphatidylglycerophosphate (ditetradec-7-enoyl, n-C14:1) -> Phosphatidylglycerol (ditetradec-7-enoyl, n-C14:1) + phosphate | cytosol | 3.1.3.27 | ECPA10_RS03140 or ECPA10_RS10310 | -
Phosphatidylserine syntase (n-C14:1) | CDP-1,2-ditetradec-7-enoylglycerol + L-serine -> CMP + H+ + phosphatidylserine (ditetradec-7-enoyl, n-C14:1) | cytosol | 2.7.8.8 | ECPA10_RS19490 | -
Phosphatidylserine decarboxylase (n-C14:1) | H+ + phosphatidylserine (ditetradec-7-enoyl, n-C14:1) -> CO2 + phosphatidylethanolamine (ditetradec-7-enoyl, n-C14:1) | cytosol | 4.1.1.65 | ECPA10_RS28425 | -
Lysophospholipase L1 (2-acylglycerophosphotidate, n-C14:1) | 1-tetradec-7-enoyl-sn-glycerol 3-phosphate + H2O -> Glycerol 3-phosphate + H+ + tetradecenoate (n-C14:1) | cytosol | 3.1.1.5 | ECPA10_RS26535 | -
glycerol-3-phosphate acyltransferase (C16:0) | Glycerol 3-phosphate + Palmitoyl-ACP (n-C16:0ACP) -> 1-hexadecanoyl-sn-glycerol 3-phosphate + acyl carrier protein | cytosol | 2.3.1.15 | ECPA10_RS27715 or (ECPA10_RS08215 and ECPA10_RS22155) | -
palmitoyl-1-acylglycerol-3-phosphate O-acyltransferase | 1-hexadecanoyl-sn-glycerol 3-phosphate + Palmitoyl-CoA (n-C16:0CoA) -> CoA + 1,2-dihexadecanoyl-sn-glycerol 3-phosphate | cytosol | 2.3.1.51 | ECPA10_RS21940 | -
CDP-diacylglycerol synthetase (n-C16:0) | CTP + H+ + 1,2-dihexadecanoyl-sn-glycerol 3-phosphate -> CDP-1,2-dihexadecanoylglycerol + Diphosphate | cytosol | 2.7.7.41 | ECPA10_RS01255 or ECPA10_RS10790 | -
CDP-Diacylglycerol pyrophostatase (n-C16:0) | CDP-1,2-dihexadecanoylglycerol + H2O -> CMP + 2 H+ + 1,2-dihexadecanoyl-sn-glycerol 3-phosphate | cytosol | 3.6.1.26 | ECPA10_RS27025 | -
Phosphatidylglycerol synthase (n-C16:0) | CDP-1,2-dihexadecanoylglycerol + Glycerol 3-phosphate -> CMP + H+ + Phosphatidylglycerophosphate (dihexadecanoyl, n-C16:0) | cytosol | 2.7.8.5 | ECPA10_RS14405 or ECPA10_RS10785 | -
phosphatidylglycerol phosphate phosphatase (n-C16:0) | H2O + Phosphatidylglycerophosphate (dihexadecanoyl, n-C16:0) -> Phosphatidylglycerol (dihexadecanoyl, n-C16:0) + phosphate | cytosol | 3.1.3.27 | ECPA10_RS03140 or ECPA10_RS10310 | -
Phosphatidylserine syntase (n-C16:0) | CDP-1,2-dihexadecanoylglycerol + L-serine -> CMP + H+ + phosphatidylserine (dihexadecanoyl, n-C16:0) | cytosol | 2.7.8.8 | ECPA10_RS19490 | -
Phosphatidylserine decarboxylase (n-C16:0) | H+ + phosphatidylserine (dihexadecanoyl, n-C16:0) -> CO2 + phosphatidylethanolamine (dihexadecanoyl, n-C16:0) | cytosol | 4.1.1.65 | ECPA10_RS28425 | -
1-hexadecanoyl-sn-glycerol 3-phosphate O-acyltransferase (n-C16:0) | 1-hexadecanoyl-sn-glycerol 3-phosphate + Palmitoyl-ACP (n-C16:0ACP) -> acyl carrier protein + 1,2-dihexadecanoyl-sn-glycerol 3-phosphate | cytosol | 2.3.1.51 | ECPA10_RS21940 | -
Lysophospholipase L1 (2-acylglycerophosphotidate, n-C16:0) | 1-hexadecanoyl-sn-glycerol 3-phosphate + H2O -> Glycerol 3-phosphate + H+ + Hexadecanoate (n-C16:0) | cytosol | 3.1.1.5 | ECPA10_RS26535 | -
glycerol-3-phosphate acyltransferase (C16:1) | Glycerol 3-phosphate + cis-hexadec-9-enoyl-[acyl-carrier protein] (n-C16:1) -> 1-hexadec-9-enoyl-sn-glycerol 3-phosphate + acyl carrier protein | cytosol | 2.3.1.15 | ECPA10_RS27715 or (ECPA10_RS22155 and ECPA10_RS08215) | -
1-hexadec-7-enoyl-sn-glycerol 3-phosphate O-acyltransferase (n-C16:1) | 1-hexadec-9-enoyl-sn-glycerol 3-phosphate + cis-hexadec-9-enoyl-[acyl-carrier protein] (n-C16:1) -> acyl carrier protein + 1,2-dihexadec-9-enoyl-sn-glycerol 3-phosphate | cytosol | 2.3.1.51 | ECPA10_RS21940 | -
CDP-diacylglycerol synthetase (n-C16:1) | CTP + H+ + 1,2-dihexadec-9-enoyl-sn-glycerol 3-phosphate -> CDP-1,2-dihexadec-9-enoylglycerol + Diphosphate | cytosol | 2.7.7.41 | ECPA10_RS10790 or ECPA10_RS01255 | -
CDP-Diacylglycerol pyrophostatase (n-C16:1) | CDP-1,2-dihexadec-9-enoylglycerol + H2O -> CMP + 2 H+ + 1,2-dihexadec-9-enoyl-sn-glycerol 3-phosphate | cytosol | 3.6.1.26 | ECPA10_RS27025 | -
Phosphatidylglycerol synthase (n-C16:1) | CDP-1,2-dihexadec-9-enoylglycerol + Glycerol 3-phosphate -> CMP + H+ + Phosphatidylglycerophosphate (dihexadec-9-enoyl, n-C16:1) | cytosol | 2.7.8.5 | ECPA10_RS14405 or ECPA10_RS10785 | -
phosphatidylglycerol phosphate phosphatase (n-C16:1) | H2O + Phosphatidylglycerophosphate (dihexadec-9-enoyl, n-C16:1) -> Phosphatidylglycerol (dihexadec-9-enoyl, n-C16:1) + phosphate | cytosol | 3.1.3.27 | ECPA10_RS03140 or ECPA10_RS10310 | -
Phosphatidylserine syntase (n-C16:1) | CDP-1,2-dihexadec-9-enoylglycerol + L-serine -> CMP + H+ + phosphatidylserine (dihexadec-9-enoyl, n-C16:1) | cytosol | 2.7.8.8 | ECPA10_RS19490 | -
Phosphatidylserine decarboxylase (n-C16:1) | H+ + phosphatidylserine (dihexadec-9-enoyl, n-C16:1) -> CO2 + phosphatidylethanolamine (dihexadec-9enoyl, n-C16:1) | cytosol | 4.1.1.65 | ECPA10_RS28425 | -
Lysophospholipase L1 (2-acylglycerophosphotidate, n-C16:1) | 1-hexadec-9-enoyl-sn-glycerol 3-phosphate + H2O -> Glycerol 3-phosphate + H+ + Hexadecenoate (n-C16:1) | cytosol | 3.1.1.5 | ECPA10_RS26535 | -
glycerol-3-phosphate acyltransferase (C18:0) | Glycerol 3-phosphate + Octadecanoyl-ACP (n-C18:0ACP) -> 1-octadecanoyl-sn-glycerol 3-phosphate + acyl carrier protein | cytosol | 2.3.1.15 | ECPA10_RS27715 or (ECPA10_RS22155 and ECPA10_RS08215) | -
stearoyl-1-acylglycerol-3-phosphate O-acyltransferase | 1-octadecanoyl-sn-glycerol 3-phosphate + Stearoyl-CoA (n-C18:0CoA) -> CoA + 1,2-dioctadecanoyl-sn-glycerol 3-phosphate | cytosol | 2.3.1.51 | ECPA10_RS21940 | -
CDP-diacylglycerol synthetase (n-C18:0) | CTP + H+ + 1,2-dioctadecanoyl-sn-glycerol 3-phosphate -> CDP-1,2-dioctadecanoylglycerol + Diphosphate | cytosol | 2.7.7.41 | ECPA10_RS01255 or ECPA10_RS10790 | -
CDP-Diacylglycerol pyrophostatase (n-C18:0) | CDP-1,2-dioctadecanoylglycerol + H2O -> CMP + 2 H+ + 1,2-dioctadecanoyl-sn-glycerol 3-phosphate | cytosol | 3.6.1.26 | ECPA10_RS27025 | -
Phosphatidylglycerol synthase (n-C18:0) | CDP-1,2-dioctadecanoylglycerol + Glycerol 3-phosphate -> CMP + H+ + Phosphatidylglycerophosphate (dioctadecanoyl, n-C18:0) | cytosol | 2.7.8.5 | ECPA10_RS14405 or ECPA10_RS10785 | -
phosphatidylglycerol phosphate phosphatase (n-C18:0) | H2O + Phosphatidylglycerophosphate (dioctadecanoyl, n-C18:0) -> Phosphatidylglycerol (dioctadecanoyl, n-C18:0) + phosphate | cytosol | 3.1.3.27 | ECPA10_RS03140 or ECPA10_RS10310 | -
Phosphatidylserine syntase (n-C18:0) | CDP-1,2-dioctadecanoylglycerol + L-serine -> CMP + H+ + phosphatidylserine (dioctadecanoyl, n-C18:0) | cytosol | 2.7.8.8 | ECPA10_RS19490 | -
Phosphatidylserine decarboxylase (n-C18:0) | H+ + phosphatidylserine (dioctadecanoyl, n-C18:0) -> CO2 + phosphatidylethanolamine (dioctadecanoyl, n-C18:0) | cytosol | 4.1.1.65 | ECPA10_RS28425 | -
1-octadecanoyl-sn-glycerol 3-phosphate O-acyltransferase (n-C18:0) | 1-octadecanoyl-sn-glycerol 3-phosphate + Octadecanoyl-ACP (n-C18:0ACP) -> acyl carrier protein + 1,2-dioctadecanoyl-sn-glycerol 3-phosphate | cytosol | 2.3.1.51 | ECPA10_RS21940 | -
Lysophospholipase L1 (2-acylglycerophosphotidate, n-C18:0) | 1-octadecanoyl-sn-glycerol 3-phosphate + H2O -> Glycerol 3-phosphate + H+ + octadecanoate (n-C18:0) | cytosol | 3.1.1.5 | ECPA10_RS26535 | -
glycerol-3-phosphate acyltransferase (C18:1) | Glycerol 3-phosphate + cis-octadec-11-enoyl-[acyl-carrier protein] (n-C18:1) -> 1-octadec-11-enoyl-sn-glycerol 3-phosphate + acyl carrier protein | cytosol | 2.3.1.15 | ECPA10_RS27715 or (ECPA10_RS22155 and ECPA10_RS08215) | -
1-octadec-7-enoyl-sn-glycerol 3-phosphate O-acyltransferase (n-C18:1) | 1-octadec-11-enoyl-sn-glycerol 3-phosphate + cis-octadec-11-enoyl-[acyl-carrier protein] (n-C18:1) -> acyl carrier protein + 1,2-dioctadec-11-enoyl-sn-glycerol 3-phosphate | cytosol | 2.3.1.51 | ECPA10_RS21940 | -
CDP-diacylglycerol synthetase (n-C18:1) | CTP + H+ + 1,2-dioctadec-11-enoyl-sn-glycerol 3-phosphate -> CDP-1,2-dioctadec-11-enoylglycerol + Diphosphate | cytosol | 2.7.7.41 | ECPA10_RS10790 or ECPA10_RS01255 | -
CDP-Diacylglycerol pyrophostatase (n-C18:1) | CDP-1,2-dioctadec-11-enoylglycerol + H2O -> CMP + 2 H+ + 1,2-dioctadec-11-enoyl-sn-glycerol 3-phosphate | cytosol | 3.6.1.26 | ECPA10_RS27025 | -
Phosphatidylglycerol synthase (n-C18:1) | CDP-1,2-dioctadec-11-enoylglycerol + Glycerol 3-phosphate -> CMP + H+ + Phosphatidylglycerophosphate (dioctadec-11-enoyl, n-C18:1) | cytosol | 2.7.8.5 | ECPA10_RS10785 or ECPA10_RS14405 | -
phosphatidylglycerol phosphate phosphatase (n-C18:1) | H2O + Phosphatidylglycerophosphate (dioctadec-11-enoyl, n-C18:1) -> Phosphatidylglycerol (dioctadec-11-enoyl, n-C18:1) + phosphate | cytosol | 3.1.3.27 | ECPA10_RS03140 or ECPA10_RS10310 | -
Phosphatidylserine syntase (n-C18:1) | CDP-1,2-dioctadec-11-enoylglycerol + L-serine -> CMP + H+ + phosphatidylserine (dioctadec-11-enoyl, n-C18:1) | cytosol | 2.7.8.8 | ECPA10_RS19490 | -
Phosphatidylserine decarboxylase (n-C18:1) | H+ + phosphatidylserine (dioctadec-11-enoyl, n-C18:1) -> CO2 + phosphatidylethanolamine (dioctadec-11-enoyl, n-C18:1) | cytosol | 4.1.1.65 | ECPA10_RS28425 | -
Lysophospholipase L1 (2-acylglycerophosphotidate, n-C18:1) | 1-octadec-11-enoyl-sn-glycerol 3-phosphate + H2O -> Glycerol 3-phosphate + H+ + octadecenoate (n-C18:1) | cytosol | 3.1.1.5 | ECPA10_RS26535 | -
anteisopentadecanoyl-glycerol-3-phosphate O-acyltransferase | fa4coa,Anteiso-C15:0 CoA Anteisopentadecanoyl-CoA + Glycerol 3-phosphate + H+ -> 1-anteisopentadecanoyl-sn-glycerol 3-phosphate (12-methyl-tetradecanoyl, anteiso-C15) + CoA | cytosol | 2.3.1.15 | ECPA10_RS27715 or (ECPA10_RS08215 and ECPA10_RS22155) | -
anteisopentadecanoyl-1-acylglycerol-3-phosphate O-acyltransferase | 1-anteisopentadecanoyl-sn-glycerol 3-phosphate (12-methyl-tetradecanoyl, anteiso-C15) + fa4coa,Anteiso-C15:0 CoA Anteisopentadecanoyl-CoA -> CoA + H+ + 1,2-dianteisopentadecanoyl-sn-glycerol 3-phosphate (12-methyl-tetradecanoyl, anteiso-C15) | cytosol | 2.3.1.51 | ECPA10_RS21940 | -
anteisopentadecanoyl-phosphatidate cytidylyltransferase | CTP + H+ + 1,2-dianteisopentadecanoyl-sn-glycerol 3-phosphate (12-methyl-tetradecanoyl, anteiso-C15) -> CDP-1,2-dianteisopentadecanoylglycerol (12-methyl-tetradecanoyl, anteiso-C15) + Diphosphate | cytosol | 2.7.7.41 | ECPA10_RS01255 or ECPA10_RS10790 | -
anteisopentadecanoyl-CDPdiacylglycerolsn-glycerol-3-phosphate 3-phosphatidyltransferase | CDP-1,2-dianteisopentadecanoylglycerol (12-methyl-tetradecanoyl, anteiso-C15) + Glycerol 3-phosphate -> CMP + H+ + Phosphatidylglycerophosphate (12-methyl-tetradecanoyl, anteiso-C15) | cytosol | 2.7.8.5 | ECPA10_RS14405 or ECPA10_RS10785 | -
anteisopentadecanoyl-Phosphatidylglycerophosphate phosphohydrolase | H2O + Phosphatidylglycerophosphate (12-methyl-tetradecanoyl, anteiso-C15) -> Phosphatidylglycerol (12-methyl-tetradecanoyl, anteiso-C15) + phosphate | cytosol | 3.1.3.27 | ECPA10_RS03140 or ECPA10_RS10310 | -
anteisopentadecanoyl-CDPdiacylglycerol-serine O-phosphatidyltransferase | CDP-1,2-dianteisopentadecanoylglycerol (12-methyl-tetradecanoyl, anteiso-C15) + L-serine -> CMP + H+ + Phosphatidylserine (12-methyl-tetradecanoyl, anteiso-C15) | cytosol | 2.7.8.8 | ECPA10_RS19490 | -
anteisopentadecanoyl-phosphatidylserine decarboxylase | H+ + Phosphatidylserine (12-methyl-tetradecanoyl, anteiso-C15) -> CO2 + Phosphatidylethanolamine (12-methyl-tetradecanoyl, anteiso-C15) | cytosol | 4.1.1.65 | ECPA10_RS28425 | -
anteisoheptadecanoyl-glycerol-3-phosphate O-acyltransferase | fa12coa,Anteiso-C17:0 CoA Anteisoheptadecanoyl-CoA + Glycerol 3-phosphate -> 1-anteisoheptadecanoyl-sn-glycerol 3-phosphate (14-methyl-hexadecanoyl, anteiso-C17) + CoA | cytosol | 2.3.1.15 | ECPA10_RS27715 or (ECPA10_RS08215 and ECPA10_RS22155) | -
anteisoheptadecanoyl-1-acylglycerol-3-phosphate O-acyltransferase | 1-anteisoheptadecanoyl-sn-glycerol 3-phosphate (14-methyl-hexadecanoyl, anteiso-C17) + fa12coa,Anteiso-C17:0 CoA Anteisoheptadecanoyl-CoA -> CoA + 1,2-dianteisoheptadecanoyl-sn-glycerol 3-phosphate (14-methyl-hexadecanoyl, anteiso-C17) | cytosol | 2.3.1.51 | ECPA10_RS21940 | -
anteisoheptadecanoyl-phosphatidate cytidylyltransferase | CTP + H+ + 1,2-dianteisoheptadecanoyl-sn-glycerol 3-phosphate (14-methyl-hexadecanoyl, anteiso-C17) -> CDP-1,2-dianteisoheptadecanoylglycerol (14-methyl-hexadecanoyl, anteiso-C17) + Diphosphate | cytosol | 2.7.7.41 | ECPA10_RS10790 or ECPA10_RS01255 | -

Subsystem: Glycerophospholipid metabolism